Vitamin B12 metabolism in Barnesiella intestinihominis YIT 11860
Subsystem of AGORA2 Barnesiella intestinihominis YIT 11860, a genome-scale metabolic model of Barnesiella intestinihominis YIT 11860, version 2.01. It holds 7 reactions and 2 genes.

1. Cobinamide adenyltransferase (CBIAT), EC 2.5.1.17
   ATP + Cobinamide + H+ <=> Adenosyl cobinamide + triphosphate(5-)  (cytosol)
   Genes: g.27473.CDS.2165

2. Adenosyl cobinamide kinase (ADOCBIK), EC 2.7.1.156
   Adenosyl cobinamide + ATP => Adenosyl cobinamide phosphate + ADP + H+  (cytosol)

3. Adenosyl cobinamide phosphate guanyltransferase (ACBIPGT), EC 2.7.1.156
   Adenosyl cobinamide phosphate + GTP + H+ => Adenosine-GDP-cobinamide + Diphosphate  (cytosol)

4. Adenosylcobalamin 5-phosphate synthase (ADOCBLS), EC 3.1.3.73
   Adenosine-GDP-cobinamide + N1-(alpha-D-ribosyl)-5,6-dimethylbenzimidazole => Adenosylcobalamin + GMP + H+  (cytosol)

5. cob(I)alamin adenosyltransferase (CBLAT), EC 2.5.1.17
   ATP + Cob(I)alamin + H+ <=> Adenosylcobalamin + triphosphate(5-)  (cytosol)
   Genes: g.27473.CDS.2165

6. cob(I)yrinic acid a,c-diamide adenosyltransferase (CYRDAAT), EC 2.5.1.17
   ATP + Cob(I)yrinate a,c diamide + H+ => Adenosyl cobyrinate diamide + triphosphate(5-)  (cytosol)
   Genes: 742726.3.2921_31.peg

7. alpha-ribazole 5-phosphate phosphatase (RZ5PP), EC 3.1.3.-
   N1-(5-Phospho-alpha-D-ribosyl)-5,6-dimethylbenzimidazole + H2O => phosphate + N1-(alpha-D-ribosyl)-5,6-dimethylbenzimidazole  (cytosol)